981333.9 (emmamglass/ProbioticsAndWomensHealth): Taurine and hypotaurine metabolism
Organism: Acinetobacter parvus DSM 16617 = CIP 108168
3 reactions and 4 genes.
The model file names no subsystems; reactions are grouped by the subsystem or pathway that their identifiers have in BiGG, VMH, KEGG or MetaCyc, so a group may be only a fragment of its pathway.
Gene identifiers with a prefix, such as ajn:BVL33_03790, appear to be sequence matches in KEGG and can belong to other species.

reaction | equation | compartment | EC | gene rule | PMID
Acetyl-Coa:Phosphate Acetyltransferase | Phosphate + Acetyl-CoA <-> Acetylphosphate + CoA | cytosol | 2.3.1.8 | ajn:BVL33_03790 | -
Acetate Kinase (Ec:2.7.2.1) | ATP + Acetate <-> ADP + Acetylphosphate | cytosol | 2.7.2.1, 2.7.2.15 | achr:C2U31_11105 or ajn:BVL33_03795 | -
(5-L-Glutamyl)-Peptide:Taurine 5-Glutamyltransferase | Taurine + (5-L-Glutamyl)-peptide <-> 5-Glutamyl-taurine + Peptide | cytosol | 2.3.2.2 | hpaz:K756_11830 | -